AGORA2 Escherichia coli KTE162: Terpenoid backbone biosynthesis
Organism: Escherichia coli KTE162
20 reactions and 17 genes.

reaction | equation | compartment | EC | gene rule | PMID
DXPS: 1-deoxy-D-xylulose 5-phosphate synthase | Glyceraldehyde 3-phosphate + proton + Pyruvate => Carbon dioxide + 1-deoxy-D-xylulose 5-phosphate | cytosol | 4.1.3.37 | 1182734.3.690.peg | -
DXPRIr: 1-deoxy-D-xylulose reductoisomerase, reversible | 1-deoxy-D-xylulose 5-phosphate + proton + Nicotinamide adenine dinucleotide phosphate - reduced <=> 2-C-methyl-D-erythritol 4-phosphate + Nicotinamide adenine dinucleotide phosphate | cytosol | 1.1.1.267 | A31I_RS21620 or WP_000811939.1 | -
MEPCT: 2-C-methyl-D-erythritol 4-phosphate cytidylyltransferase | 2-C-methyl-D-erythritol 4-phosphate + CTP + proton => 4-(cytidine 5-diphospho)-2-C-methyl-D-erythritol + Diphosphate | cytosol | 2.7.7.60 | WP_000246149.1 or A31I_RS08575 | -
CDPMEK: 4-(cytidine 5-diphospho)-2-C-methyl-D-erythritol kinase | 4-(cytidine 5-diphospho)-2-C-methyl-D-erythritol + ATP => 2-phospho-4-(cytidine 5-diphospho)-2-C-methyl-D-erythritol + ADP + proton | cytosol | 2.7.1.148 | A31I_RS15665 | -
MECDPS: 2-C-methyl-D-erythritol 2,4-cyclodiphosphate synthase | 2-phospho-4-(cytidine 5-diphospho)-2-C-methyl-D-erythritol => 2-C-methyl-D-erythritol 2,4-cyclodiphosphate + CMP | cytosol | 4.6.1.12 | A31I_RS08580 or WP_001219237.1 | -
MECDPDH2: 2C-methyl-D-erythritol 2,4 cyclodiphosphate dehydratase | 2-C-methyl-D-erythritol 2,4-cyclodiphosphate + Nicotinamide adenine dinucleotide - reduced => 1-hydroxy-2-methyl-2-(E)-butenyl 4-diphosphate + Water + Nicotinamide adenine dinucleotide | cytosol | 1.17.7.1 | A31I_RS09505 | -
DMPPS: 1-hydroxy-2-methyl-2-(E)-butenyl 4-diphosphate reductase (dmpp) | 1-hydroxy-2-methyl-2-(E)-butenyl 4-diphosphate + proton + Nicotinamide adenine dinucleotide - reduced => Dimethylallyl diphosphate + Water + Nicotinamide adenine dinucleotide | cytosol | 1.17.1.2 | A31I_RS22385 or WP_001166395.1 | -
DMADPMAT: Dimethylallyl-diphosphate:aspulvinone-E dimethylallyltransferase | Aspulvinone E + 2 Dimethylallyl diphosphate <=> Aspulvinone H + 2 Diphosphate | cytosol | - | A31I_RS01560 | -
DMPPS2r: 4-hydroxy-3-methylbut-2-enyl diphosphate reductase (NADP), reversible | 1-hydroxy-2-methyl-2-(E)-butenyl 4-diphosphate + proton + Nicotinamide adenine dinucleotide phosphate - reduced <=> Dimethylallyl diphosphate + Water + Nicotinamide adenine dinucleotide phosphate | cytosol | 1.17.1.2 | WP_001166395.1 or A31I_RS22385 | -
LCNGDMAT: dimethylallyl-diphosphate:leachianone-G 2-dimethylallyltransferase | Dimethylallyl diphosphate + Leachianone G <=> Diphosphate + Sophoraflavanone G | cytosol | - | A31I_RS00760 | -
NGNDMAT: dimethylallyl-diphosphate:naringenin 8-dimethylallyltransferase | Dimethylallyl diphosphate + Naringenin <=> Flavaprenin + Diphosphate | cytosol | - | A31I_RS02145 or WP_001305044.1 | -
IPDPS: 1-hydroxy-2-methyl-2-(E)-butenyl 4-diphosphate reductase (ipdp) | 1-hydroxy-2-methyl-2-(E)-butenyl 4-diphosphate + proton + Nicotinamide adenine dinucleotide - reduced => Water + Isopentenyl diphosphate + Nicotinamide adenine dinucleotide | cytosol | 1.17.1.2 | WP_001166395.1 or A31I_RS22385 | -
GGTT: geranylgeranyltranstransferase | 2-trans,6-trans,10-trans-geranylgeranyl diphosphate(3-) + Isopentenyl diphosphate => all-trans-Pentaprenyl diphosphate + Diphosphate | cytosol | 2.5.1.81 | A31I_RS05925 | -
PPTT: trans-pentaprenyltranstransferase | Isopentenyl diphosphate + all-trans-Pentaprenyl diphosphate => all-trans-Hexaprenyl diphosphate + Diphosphate | cytosol | 2.5.1.90 | A31I_RS05925 | -
HEXTT: trans-hexaprenyltranstransferase | all-trans-Hexaprenyl diphosphate + Isopentenyl diphosphate => all-trans-Heptaprenyl diphosphate + Diphosphate | cytosol | 2.5.1.30 | A31I_RS05925 | -
HETT: all-trans-Heptaprenyltransferase | all-trans-Heptaprenyl diphosphate + Isopentenyl diphosphate => all-trans-Octaprenyl diphosphate + Diphosphate | cytosol | 2.5.1.90 | A31I_RS05925 | -
PREN: prenyl transferase | Farnesyl diphosphate + 4 Isopentenyl diphosphate => all-trans-Heptaprenyl diphosphate + 4 Diphosphate | cytosol | 2.5.1.30 | - | -
IPDPS2: isopentenyl-diphosphateNAD(P)+ oxidoreductase | 1-hydroxy-2-methyl-2-(E)-butenyl 4-diphosphate + proton + Nicotinamide adenine dinucleotide phosphate - reduced => Water + Isopentenyl diphosphate + Nicotinamide adenine dinucleotide phosphate | cytosol | 1.17.1.2 | A31I_RS22385 or WP_001166395.1 | -
PCYSOR: S-prenyl-L-cysteine:oxygen oxidoreductase | Water + O2 + Prenyl-L-cysteine => L-cysteine + Hydrogen peroxide + Prenal | cytosol | - | WP_001305659.1 | -
SDPNPT: solanesyl-diphosphate:4-hydroxybenzoate nonaprenyltransferase | 4-hydroxybenzoate + all-trans-Nonaprenyl diphosphate; solanesyl diphosphate <=> Nonaprenyl-4-hydroxybenzoate + Diphosphate | cytosol | - | A31I_RS01560 | -